Purine and Pyrimidine Biosynthesis in Escherichia coli (genome 562.28395)
Subsystem of BiGGr 562_28395, a genome-scale metabolic model of Escherichia coli (genome 562.28395). It holds 29 reactions and 25 genes.
The model file names no subsystems; reactions are grouped by the subsystem or pathway that their identifiers have in BiGG, VMH, KEGG or MetaCyc, so a group may be only a fragment of its pathway.

- (S)-dihydroorotate + H2O ⇌ N-carbamoyl-L-aspartate(2-) + hydron in the cytosol. dihydroorotase (EC 3.5.2.3), encoded by FMGBINNB_01059.
- hydron + orotidine 5'-phosphate(3-) → CO2 + uridine 5'-monophosphate(2-) in the cytosol. orotidine-5'-phosphate decarboxylase (EC 4.1.1.23), encoded by FMGBINNB_01280.
- guanosine 5'-monophosphate(2-) + 2 hydron + NADPH(4-) → IMP(2-) + NADP(3-) + ammonium in the cytosol. GMP reductase (EC 1.7.1.7), encoded by FMGBINNB_00099.
- H2O + IMP(2-) ⇌ 5-formamido-1-(5-phospho-D-ribosyl)imidazole-4-carboxamide(2-) in the cytosol. IMP cyclohydrolase (EC 2.1.2.3, 3.5.4.10), encoded by FMGBINNB_04007.
- (6R)-10-formyltetrahydrofolate(2-) + 5-amino-1-(5-phospho-D-ribosyl)imidazole-4-carboxamide(2-) ⇌ 5-formamido-1-(5-phospho-D-ribosyl)imidazole-4-carboxamide(2-) + (6S)-5,6,7,8-tetrahydrofolate(2-) in the cytosol. phosphoribosylaminoimidazolecarboxamide formyltransferase (EC 2.1.2.3), encoded by FMGBINNB_04007.
- (6R)-10-formyltetrahydrofolate(2-) + N(1)-(5-phospho-beta-D-ribosyl)glycinamide(1-) ⇌ N(2)-formyl-N(1)-(5-phospho-beta-D-ribosyl)glycinamide(2-) + hydron + (6S)-5,6,7,8-tetrahydrofolate(2-) in the cytosol. phosphoribosylglycinamide formyltransferase (EC 2.1.2.2), encoded by FMGBINNB_02507.
- ATP(4-) + N(2)-formyl-N(1)-(5-phospho-beta-D-ribosyl)glycinamide(2-) + L-glutamine + H2O → ADP(3-) + 2-formamido-N(1)-(5-O-phosphonato-beta-D-ribosyl)acetamidine + L-glutamate(1-) + hydron + phosphate in the cytosol. phosphoribosylformylglycinamidine synthase (EC 6.3.5.3), encoded by FMGBINNB_02566.
- ATP(4-) + glycine + 5-phospho-beta-D-ribosylaminium(1-) ⇌ ADP(3-) + N(1)-(5-phospho-beta-D-ribosyl)glycinamide(1-) + hydron + phosphate in the cytosol. phosphoribosylglycinamide synthase (EC 6.3.4.13), encoded by FMGBINNB_04006.
- ATP(4-) + formate + N(1)-(5-phospho-beta-D-ribosyl)glycinamide(1-) → ADP(3-) + N(2)-formyl-N(1)-(5-phospho-beta-D-ribosyl)glycinamide(2-) + hydron + phosphate in the cytosol. GAR transformylase-T (EC 2.1.2, 2.1.2.-), encoded by FMGBINNB_01851.
- ATP(4-) + 2-formamido-N(1)-(5-O-phosphonato-beta-D-ribosyl)acetamidine → 5-amino-1-(5-phospho-D-ribosyl)imidazole + ADP(3-) + 2 hydron + phosphate in the cytosol. Phosphoribosylaminoimidazole synthase, encoded by FMGBINNB_02506.
- 5-amino-1-(5-phospho-D-ribosyl)imidazole + ATP(4-) + hydrogencarbonate → 5-carboxylatoamino-1-(5-O-phosphonato-D-ribosyl)imidazole(3-) + ADP(3-) + hydron + phosphate in the cytosol. Phosphoribosylaminoimidazole carboxylase, encoded by FMGBINNB_00518.
- 5-amino-1-(5-phosphonato-D-ribosyl)imidazole-4-carboxylate ⇌ 5-carboxylatoamino-1-(5-O-phosphonato-D-ribosyl)imidazole(3-) in the cytosol. phosphoribosylaminoimidazole carboxylase (mutase rxn) (EC 5.4.99.18), encoded by FMGBINNB_00519.
- H2O + IMP(2-) + NAD(1-) → hydron + NADH(2-) + 5'-xanthylate(2-) in the cytosol. IMP dehydrogenase (EC 1.1.1.205), encoded by FMGBINNB_02517.
- ATP(4-) + L-glutamine + H2O + 5'-xanthylate(2-) → adenosine 5'-monophosphate(2-) + L-glutamate(1-) + guanosine 5'-monophosphate(2-) + 2 hydron + diphosphate(3-) in the cytosol. GMP synthase (EC 6.3.5.2), encoded by FMGBINNB_02516.
- N(6)-(1,2-dicarboxylatoethyl)-AMP(4-) ⇌ adenosine 5'-monophosphate(2-) + fumarate(2-) in the cytosol. adenylsuccinate lyase (EC 4.3.2.2), encoded by FMGBINNB_01127.
- SAICAR(4-) ⇌ 5-amino-1-(5-phospho-D-ribosyl)imidazole-4-carboxamide(2-) + fumarate(2-) in the cytosol. adenylosuccinate lyase (EC 4.3.2.2), encoded by FMGBINNB_01127.
- (S)-dihydroorotate + fumarate(2-) → orotate + succinate(2-) in the cytosol. Fumarate dependent DHORD (EC 1.3.98.1), no gene assigned.
- orotidine 5'-phosphate(3-) + diphosphate(3-) ⇌ orotate + 5-O-phosphonato-alpha-D-ribofuranosyl diphosphate(5-) in the cytosol. orotate phosphoribosyltransferase (EC 2.4.2.10), encoded by FMGBINNB_03642.
- L-glutamine + H2O + 5-O-phosphonato-alpha-D-ribofuranosyl diphosphate(5-) → L-glutamate(1-) + diphosphate(3-) + 5-phospho-beta-D-ribosylaminium(1-) in the cytosol. glutamine phosphoribosyldiphosphate amidotransferase (EC 2.4.2.14), encoded by FMGBINNB_02316.
- ATP(4-) + ammonium + 5'-xanthylate(2-) → adenosine 5'-monophosphate(2-) + guanosine 5'-monophosphate(2-) + 2 hydron + diphosphate(3-) in the cytosol. GMP synthase (EC 6.3.5.2), encoded by FMGBINNB_02516.
- L-aspartate(1-) + GTP(4-) + IMP(2-) → N(6)-(1,2-dicarboxylatoethyl)-AMP(4-) + GDP(3-) + 2 hydron + phosphate in the cytosol. adenylosuccinate synthase (EC 6.3.4.4), encoded by FMGBINNB_04187.
- (S)-dihydroorotate + menaquinone-8 → menaquinol-8 + orotate in the cytosol. dihydroorotic acid (menaquinone-8), encoded by FMGBINNB_00944.
- (S)-dihydroorotate + ubiquinone-8 → orotate + ubiquinol-8 in the cytosol. dihydoorotic acid dehydrogenase (quinone8), encoded by FMGBINNB_00944.
- ATP(4-) + L-glutamine + H2O + UTP(4-) → ADP(3-) + CTP(4-) + L-glutamate(1-) + 2 hydron + phosphate in the cytosol. CTP synthase (glutamine) (EC 6.3.4.2), encoded by FMGBINNB_02783.
- L-aspartate(1-) + carbamoyl phosphate(2-) → N-carbamoyl-L-aspartate(2-) + hydron + phosphate in the cytosol. aspartate carbamoyltransferase (EC 2.1.3.2), encoded by (FMGBINNB_04252 and FMGBINNB_04253) or FMGBINNB_04253.
- 5-amino-1-(5-phosphonato-D-ribosyl)imidazole-4-carboxylate + L-aspartate(1-) + ATP(4-) → SAICAR(4-) + ADP(3-) + hydron + phosphate in the cytosol. phosphoribosylaminoimidazolesuccinocarboxamide synthase (EC 6.3.2.6), encoded by FMGBINNB_02482.
- D-ribofuranose 5-phosphate(2-) + uracil ⇌ H2O + pseudouridine 5'-phosphate(2-) in the cytosol. yUMP synthetase, encoded by FMGBINNB_02165.
- ATP(4-) + pseudouridine → ADP(3-) + hydron + pseudouridine 5'-phosphate(2-) in the cytosol. pseudouridine kinase, encoded by FMGBINNB_02166.
- N(epsilon)-(5'-guanylyl)-N(alpha)-acetyl-L-lysine methyl ester(1-) + H2O → guanosine 5'-monophosphate(2-) + N(alpha)-acetyl-L-lysine methyl ester(1+) in the cytosol. Purine Nucleoside Phorphoramidase, encoded by FMGBINNB_01099.

Genes: FMGBINNB_01059, FMGBINNB_01280, FMGBINNB_00944, FMGBINNB_03642, FMGBINNB_04007, FMGBINNB_02517, FMGBINNB_00519, FMGBINNB_01127, FMGBINNB_02783, FMGBINNB_04187, FMGBINNB_04252, FMGBINNB_04253, FMGBINNB_02516, FMGBINNB_01851, FMGBINNB_02316, FMGBINNB_00099, FMGBINNB_02507, FMGBINNB_04006, FMGBINNB_02566, FMGBINNB_00518, FMGBINNB_02482, FMGBINNB_02506, FMGBINNB_02165, FMGBINNB_02166, FMGBINNB_01099